Histidine metabolism in Pseudohaemophilus parahaemolyticus
Subsystem of 735.10 (emmamglass/ProbioticsAndWomensHealth), a genome-scale metabolic model of Pseudohaemophilus parahaemolyticus. It holds 3 reactions and 2 genes.
The model file names no subsystems; reactions are grouped by the subsystem or pathway that their identifiers have in BiGG, VMH, KEGG or MetaCyc, so a group may be only a fragment of its pathway.
Identifiers like hpaa:E5Q53_08575 are KEGG genes, often of other species, which seem to stand in for this genome's matching genes.

reaction | equation | compartment | EC | gene rule | PMID
rxn38148_c: 5-Amino-2-oxopentanoate:2-oxoglutarate aminotransferase | imidazole acetol-phosphate + L-Glutamate <=> L-histidinol-phosphate + 2-Oxoglutarate | cytosol | 2.6.1.9 | hpaa:E5Q53_08575 | -
rxn19898_c: Phosphoribosyl-Atp Pyrophosphatase | Phosphoribosyl-ATP + H2O => Phosphoribosyl-AMP + PPi + 2 H+ | cytosol | 3.6.1.31 | vff:VITFI_CDS0187 | -
rxn30697_c: 1-(5-phospho-D-ribosyl)-AMP 1,6-hydrolase | H2O + Phosphoribosyl-AMP <=> phosphoribosylformiminoaicar-phosphate | cytosol | 3.5.4.19 | vff:VITFI_CDS0187 | -

Genes: hpaa:E5Q53_08575, vff:VITFI_CDS0187